# Cardiolipin Biosynthesis CL(8:0/15:0/i-17:0/23:0) (SMP0231902)

Organism: Homo sapiens
Category: Metabolite Pathway / Metabolic

## Description
Cardiolipin (CL) is an important component of the inner mitochondrial membrane where it constitutes about 20% of the total lipid composition. It is essential for the optimal function of numerous enzymes that are involved in mitochondrial energy metabolism (Wikipedia). Cardiolipin biosynthesis occurs mainly in the mitochondria, but there also exists an alternative synthesis route for CDP-diacylglycerol that takes place in the endoplasmic reticulum. This second route may supplement this pathway. All membrane-localized enzymes are coloured dark green in the image. First, dihydroxyacetone phosphate (or glycerone phosphate) from glycolysis is used by the cytosolic enzyme glycerol-3-phosphate dehydrogenase [NAD(+)] to synthesize sn-glycerol 3-phosphate. Second, the mitochondrial outer membrane enzyme glycerol-3-phosphate acyltransferase esterifies an acyl-group to the sn-1 position of sn-glycerol 3-phosphate to form 1-acyl-sn-glycerol 3-phosphate (lysophosphatidic acid or LPA). Third, the enzyme 1-acyl-sn-glycerol-3-phosphate acyltransferase converts LPA into phosphatidic acid (PA or 1,2-diacyl-sn-glycerol 3-phosphate) by esterifying an acyl-group to the sn-2 position of the glycerol backbone. PA is then transferred to the inner mitochondrial membrane to continue cardiolipin synthesis. Fourth, magnesium-dependent phosphatidate cytidylyltransferase catalyzes the conversion of PA into CDP-diacylglycerol. Fifth, CDP-diacylglycerol--glycerol-3-phosphate 3-phosphatidyltransferase synthesizes phosphatidylglycerophosphate (PGP). Sixth, phosphatidylglycerophosphatase and protein-tyrosine phosphatase dephosphorylates PGP to form phosphatidylglycerol (PG). Last, cardiolipin synthase catalyzes the synthesis of cardiolipin by transferring a phosphatidyl group from a second CDP-diacylglycerol to PG. It requires a divalent metal cation cofactor.

## Reactions among these elements
1. Dihydroxyacetone phosphate + NADH => Glycerol 3-phosphate + NAD; catalyst: Glycerol-3-phosphate dehydrogenase [NAD(+)], cytoplasmic (GPD1)
2. Octanoyl-CoA + Glycerol 3-phosphate => Coenzyme A + LysoPA(8:0/0:0); catalyst: Glycerol-3-phosphate acyltransferase (GPAM)
3. LysoPA(8:0/0:0) + Pentadecanoyl-CoA => Coenzyme A + PA(8:0/15:0); catalyst: 1-Acyl-sn-glycerol-3-phosphate acyltransferase epsilon

## Proteins
Glycerol-3-phosphate dehydrogenase [NAD(+)], cytoplasmic (GPD1, P21695); 1-Acyl-sn-glycerol-3-phosphate acyltransferase epsilon (AGPAT5, Q9NUQ2); Phosphatidate cytidylyltransferase 2 (CDS2, O95674); CDP-diacylglycerol--glycerol-3-phosphate 3-phosphatidyltransferase, mitochondrial (PGS1, Q32NB8); Phosphatidylglycerophosphatase and protein-tyrosine phosphatase 1 (PTPMT1, Q8WUK0); Cardiolipin synthase (CRLS1, Q9UJA2); Glycerol-3-phosphate acyltransferase

## Genes in the diagram
GPAM

## Metabolites
Coenzyme A; Cytidine monophosphate; Cytidine triphosphate; Dihydroxyacetone phosphate; Glycerol 3-phosphate; Hydrogen Ion; LysoPA(8:0/0:0); NAD; NADH; Octanoyl-CoA; PA(8:0/15:0); Pentadecanoyl-CoA; PG(16:0/16:0); Phosphate; Pyrophosphate; Water

## References
PMID 24549054, PMID 7772607, PMID 14702039, PMID 17974005, PMID 15164054, PMID 10997877